2015_07_31_model (marichards/methanococcus): Glutamine/Glutamate/Aspartate/Asparagine Biosynthesis
Organism: an organism or community that the file does not name
4 reactions and 5 genes.

1. L-Aspartate:ammonia ligase (AMP-forming) (rxn00340_c0), EC 6.3.1.1
   ATP + L-Aspartate + NH3 -> PPi + AMP + L-Asparagine  (cytosol)
   Genes: mmp0918

2. L-Glutamate:ammonia ligase (ADP-forming) (rxn00187_c0), EC 6.3.1.2
   ATP + NH3 + L-Glutamate -> H + Phosphate + ADP + L-Glutamine  (cytosol)
   Genes: mmp1206

3. L-Glutamate:NADP+ oxidoreductase (transaminating) (rxn00085_c0), EC 1.4.1.13
   NADP + 2 L-Glutamate <-> H + NADPH + L-Glutamine + 2-Oxoglutarate  (cytosol)
   Genes: mmp0082 and mmp0081 and mmp0080

4. L-aspartate:L-glutamine amido-ligase (AMP-forming) (rxn00416_c0), EC 6.3.5.4
   H2O + ATP + L-Aspartate + L-Glutamine -> PPi + L-Glutamate + AMP + L-Asparagine  (cytosol)
   Genes: mmp0918